Lactobacillus mucosae strain KHPC15 (Tjmoutinho/Lactobacillus): Phenylalanine, tyrosine and tryptophan biosynthesis
Organism: Limosilactobacillus mucosae
7 reactions and 10 genes.
The model file names no subsystems; reactions are grouped by the subsystem or pathway that their identifiers have in BiGG, VMH, KEGG or MetaCyc, so a group may be only a fragment of its pathway.

- ATP + Shikimate <=> ADP + H+ + 3-phosphoshikimate in the cytosol. ATP:shikimate 3-phosphotransferase (EC 2.7.1.71), encoded by 97478_._22_._peg_._1497.
- NADP + Shikimate <=> NADPH + H+ + 3-Dehydroshikimate in the cytosol. Shikimate:NADP+ 3-oxidoreductase (EC 1.1.1.25, 1.1.1.282), encoded by 97478_._22_._peg_._384.
- H+ + Prephenate => H2O + CO2 + Phenylpyruvate in the cytosol. prephenate hydro-lyase (decarboxylating; phenylpyruvate-forming) (EC 4.2.1.51, 4.2.1.91), encoded by 97478_._22_._peg_._1233.
- 5-O--1-Carboxyvinyl-3-phosphoshikimate => Phosphate + Chorismate in the cytosol. 5-O-(1-Carboxyvinyl)-3-phosphoshikimate phosphate-lyase (chorismate-forming) (EC 4.2.3.5), encoded by 97478_._22_._peg_._1499 or 97478_._22_._peg_._1500 or 97478_._22_._peg_._1501.
- H2O + Phosphoenolpyruvate + D-Erythrose4-phosphate => Phosphate + DAHP in the cytosol. Phosphoenolpyruvate:D-erythrose-4-phosphate C-(1-carboxyvinyl)transferase (phosphate hydrolysing, 2-carboxy-2-oxoethyl-forming) (EC 2.5.1.54, 4.1.2.15), encoded by 97478_._22_._peg_._1726.
- DAHP => Phosphate + 5-Dehydroquinate in the cytosol. 2-Dehydro-3-deoxy-D-arabino-heptonate 7-phosphate phosphate-lyase (cyclyzing) (EC 4.2.3.4), encoded by 97478_._22_._peg_._1727 or 97478_._22_._peg_._1728.
- 5-Dehydroquinate => H2O + 3-Dehydroshikimate in the cytosol. 3-Dehydroquinate hydro-lyase (EC 4.2.1.10), encoded by 97478_._22_._peg_._385.

Genes: 97478_._22_._peg_._1497, 97478_._22_._peg_._1727, 97478_._22_._peg_._1728, 97478_._22_._peg_._384, 97478_._22_._peg_._1233, 97478_._22_._peg_._1499, 97478_._22_._peg_._1500, 97478_._22_._peg_._1501, 97478_._22_._peg_._385, 97478_._22_._peg_._1726